One subsystem of AGORA 1.03 Bacillus altitudinis 41KF2b, a genome-scale metabolic model of Bacillus altitudinis 41KF2b: 84 reactions and 39 genes.

1. R07384
   CMP + 2 H+ + Plasmenylethanolamine <-> 1-Alkenyl-2-acylglycerol + CDP-ethanolamine(1-)  (cytosol)
   Genes: g.239788.CDS.560

2. CDP-glycerol polyglycerophosphate glycerophosphotransferase
   N-Acetyl-beta-D-mannosaminyl-1,4-N-acetyl-D- glucosaminyldiphosphoundecaprenol + 45 CDPglycerol <-> 45 CMP + 45 H+ + Prenol-45n teichoic acid  (cytosol)
   Genes: g.239788.CDS.1601 and g.239788.CDS.1507

3. D-alanine-polyphosphoribitol ligase
   45 D-alanine + 45 ATP + Prenol-45n teichoic acid -> 45 AMP + 45 H2O + 45 Diphosphate + Prenol-45n teichoic acid-alanine substituted  (cytosol)
   Genes: g.239788.CDS.1626 and g.239788.CDS.1931 and g.239788.CDS.1482 and g.239788.CDS.1616

4. Teichoic acid D-alanine substituted export
   Peptidoglycan polymer (n-1 subunits) + Prenol-45n teichoic acid-alanine substituted <-> glycerol teichoic acid (n=45), linked, D-ala substituted + Undecaprenyl phosphate  (cytosol)
   Genes: g.239788.CDS.1023 and g.239788.CDS.1047

5. UDP-N-acetylglucosamine:undecaprenylphosphate N-acetylglucosamine -1-phosphate transferase
   UDP-N-acetyl-alpha-D-glucosamine(2-) + Undecaprenyl phosphate -> UMP + Undecaprenyl diphospho N-acetyl-glucosamine  (cytosol)
   Genes: g.239788.CDS.1237

6. Minor teichoic acid synthesis (n=30)
   H2O + 30 UDP-N-acetyl-D-galactosamine(2-) + 30 UDPglucose <-> minor teichoic acid (acetylgalactosamine glucose phosphate, n=30) + 30 UDP + 30 UMP  (cytosol)
   Genes: unknown gene

7. teichuronic acid n=45 unlinked GalNAc-GlcA repeated
   45 UDP-N-acetyl-D-galactosamine(2-) + 45 UDP-D-glucuronate <-> 45 H+ + teichuronic acid (GlcA + GalNac, 45 repeating unit) + 45 UDP + 45 UMP  (cytosol)
   Genes: g.239788.CDS.1819 and unknown gene and g.239788.CDS.1021 and g.239788.CDS.1825 and g.239788.CDS.1005 and g.239788.CDS.1857

8. phospho-N-acetylmuramoyl-pentapeptide-transferase (gamma-glutamate), EC 2.7.8.13
   UDP-N-acetylmuramoyl-L-alanyl-gamma-D-glutamyl-L-lysyl-D-alanyl-D-alanine + Undecaprenyl phosphate -> Undecaprenyl-diphospho-N-acetylmuramoyl-L-alanyl-gamma-D-glutamyl-L-lysyl-D-alanyl-D-alanine + UMP  (cytosol)
   Genes: g.239788.CDS.560

9. UDP-N-acetylglucosamine-N-acetylmuramyl-(pentapeptide)pyrophosphoryl-undecaprenol N-acetylglucosamine transferase, EC 2.4.1.227
   Undecaprenyl-diphospho-N-acetylmuramoyl-L-alanyl-gamma-D-glutamyl-L-lysyl-D-alanyl-D-alanine + UDP-N-acetyl-alpha-D-glucosamine(2-) -> H+ + Undecaprenyl-diphospho-N-acetylmuramoyl-(N-acetylglucosamine)-L-alanyl-gamma-D-glutamyl-L-lysyl-D-alanyl-D-alanine + UDP  (cytosol)
   Genes: g.239788.CDS.637

10. glutamine synthetase (uaaGgla), EC 6.3.1.2, 6.3.5.-
   ATP + Ammonium + Undecaprenyl-diphospho-N-acetylmuramoyl-(N-acetylglucosamine)-L-alanyl-gamma-D-glutamyl-L-lysyl-D-alanyl-D-alanine -> ADP + H+ + phosphate + Undecaprenyl-diphospho-N-acetylmuramoyl-(N-acetylglucosamine)-L-alanyl-D-isoglutaminyl-L-lysyl-D-alanyl-D-alanine  (cytosol)
   Genes: g.239788.CDS.722

11. phospho-N-acetylmuramoyl-pentapeptide-transferase (meso-2,6-diaminopimelate), EC 2.7.8.13
   Undecaprenyl phosphate + UDP-N-acetylmuramoyl-L-alanyl-D-glutamyl-meso-2,6-diaminopimeloyl-D-alanyl-D-alanine -> Undecaprenyl-diphospho-N-acetylmuramoyl-L-alanyl-D-glutamyl-meso-2,6-diaminopimeloyl-D-alanyl-D-alanine + UMP  (cytosol)
   Genes: g.239788.CDS.560

12. UDP-N-acetylglucosamine-N-acetylmuramyl-(pentapeptide)pyrophosphoryl-undecaprenol N-acetylglucosamine transferase, EC 2.4.1.227
   UDP-N-acetyl-alpha-D-glucosamine(2-) + Undecaprenyl-diphospho-N-acetylmuramoyl-L-alanyl-D-glutamyl-meso-2,6-diaminopimeloyl-D-alanyl-D-alanine -> H+ + Undecaprenyl-diphospho-N-acetylmuramoyl-(N-acetylglucosamine)-L-ala-D-glu-meso-2,6-diaminopimeloyl-D-ala-D-ala + UDP  (cytosol)
   Genes: g.239788.CDS.637

13. glutamine synthetase (uaagmda), EC 6.3.1.2
   ATP + Ammonium + Undecaprenyl-diphospho-N-acetylmuramoyl-(N-acetylglucosamine)-L-ala-D-glu-meso-2,6-diaminopimeloyl-D-ala-D-ala -> ADP + H+ + phosphate + Undecaprenyl-diphospho-N-acetylmuramoyl-(N-acetylglucosamine)-L-alanyl-D-glutaminyl-meso-2,6-diaminopimeloyl-D-alanyl-D-alanine  (cytosol)
   Genes: g.239788.CDS.722

14. Peptidoglycan subunit synthesis
   Peptidoglycan polymer (n-1 subunits) + H+ + Undecaprenyl-diphospho-N-acetylmuramoyl-(N-acetylglucosamine)-L-ala-D-glu-meso-2,6-diaminopimeloyl-D-ala-D-ala -> Peptidoglycan polymer (n subunits) + CO2 + Undecaprenyl diphosphate  (cytosol)
   Genes: g.239788.CDS.1091 or g.239788.CDS.3323 or g.239788.CDS.291 or g.239788.CDS.2059

15. undecaprenyl-diphosphatase
   H2O + Undecaprenyl diphosphate -> H+ + phosphate + Undecaprenyl phosphate  (cytosol)
   Genes: g.239788.CDS.582

16. Teichoic acid glucose substituted export
   Peptidoglycan polymer (n-1 subunits) + Prenol-45n teichoic acid-glucose substituted <-> glycerol teichoic acid (n=45), linked, glucose substituted + Undecaprenyl phosphate  (cytosol)
   Genes: g.239788.CDS.1047 and g.239788.CDS.1023

17. Teichoic acid unsubstituted export
   Peptidoglycan polymer (n-1 subunits) + Prenol-45n teichoic acid <-> glycerol teichoic acid (n=45), linked, unsubstituted + Undecaprenyl phosphate  (cytosol)
   Genes: g.239788.CDS.1047 and g.239788.CDS.1023

18. Polyglycerol-phosphate alpha-glucosyltransferase
   Prenol-45n teichoic acid + 45 UDPglucose <-> 45 H+ + Prenol-45n teichoic acid-glucose substituted + 45 UDP  (cytosol)
   Genes: g.239788.CDS.1572

19. Ethanolamine ammonia-lyase, EC 4.3.1.7
   Ethanolamine -> acetaldehyde + Ammonium  (cytosol)
   Genes: g.239788.CDS.3410

20. Ethanolamine phosphorylase
   Ethanolamine + phosphate -> (2-Aminoethyl)phosphonate + Hydrogen peroxide  (cytosol)
   Genes: g.239788.CDS.636

21. glucosamine-1-phosphate N-acetyltransferase, EC 2.3.1.157, 2.3.1.4
   Acetyl-CoA + D-Glucosamine 1-phosphate -> N-Acetyl-D-glucosamine 1-phosphate + CoA + H+  (cytosol)
   Genes: g.239788.CDS.3098 and g.239788.CDS.3098

22. glutamine synthetase (uaaAgld), EC 6.3.1.2
   ATP + Ammonium + Undecaprenyl-diphospho-N-acetylmuramoyl-(N-acetylglucosamine)-L-alanyl-D-glutamyl-L-lysyl-D-alanyl-D-alanine -> ADP + H+ + phosphate + Undecaprenyl-diphospho-N-acetylmuramoyl-(N-acetylglucosamine)-L-alanyl-D-glutaminyl-L-lysyl-D-alanyl-D-alanine  (cytosol)
   Genes: g.239788.CDS.722

23. Hexadecanoyl(palmitoyl)-glycerol-3-phosphate O-acyltransferase
   Glycerol 3-phosphate + fa6coa,Iso-C16:0 CoA Isohexadecanoyl-CoA <-> 1-hexadecanoyl-sn-glycerol 3-phosphate + CoA  (cytosol)
   Genes: g.239788.CDS.596 and (g.239788.CDS.814 or g.239788.CDS.938)

24. isoheptadecanoyl-UDP-glucosyltransferase (monoglucosyl)
   1,2-Diisoheptadecanoyl-sn-glycerol + UDPglucose <-> H+ + Monoglucosyl-1,2 diisoheptadecanoylglycerol + UDP  (cytosol)
   Genes: g.239788.CDS.2577

25. isoheptadecanoyl-UDP-glucosyltransferase (diglucosyl)
   Monoglucosyl-1,2 diisoheptadecanoylglycerol + UDPglucose <-> Diglucosyl-1,2 diisoheptadecanoylglycerol + H+ + UDP  (cytosol)
   Genes: g.239788.CDS.2577

26. isoheptadecanoyl-lipoteichoic acid synthesis (n=24), linked, unsubstituted
   24 CDPglycerol + Diglucosyl-1,2 diisoheptadecanoylglycerol <-> 24 CMP + 24 H+ + Isoheptadecanoyllipoteichoic acid (n=24), linked, unsubstituted  (cytosol)
   Genes: g.239788.CDS.1601

27. Isoheptadecanoyl-lipoteichoic acid synthesis n=24 linked glucose substituted
   Isoheptadecanoyllipoteichoic acid (n=24), linked, unsubstituted + 24 UDPglucose <-> 24 H+ + Isoheptadecanoyllipoteichoic acid (n=24), linked, glucose substituted + 24 UDP  (cytosol)
   Genes: g.239788.CDS.1572

28. Isoheptadecanoyl-lipoteichoic acid synthesis n=24 unlinked D-alanine substituted
   24 D-alanine + 24 ATP + Isoheptadecanoyllipoteichoic acid (n=24), linked, unsubstituted -> 24 AMP + 24 H2O + Isoheptadecanoyllipoteichoic acid (n=24), linked, D-alanine substituted + 24 Diphosphate  (cytosol)
   Genes: g.239788.CDS.1616

29. isoheptadecanoyl-lipoteichoic acid synthesis (n=24), linked, N-acetylglucosamine substituted
   Isoheptadecanoyllipoteichoic acid (n=24), linked, unsubstituted + 24 UDP-N-acetyl-alpha-D-glucosamine(2-) <-> 24 H+ + Isoheptadecanoyllipoteichoic acid (n=24), linked, N-acetyl-D-glucosamine + 24 UDP  (cytosol)
   Genes: g.239788.CDS.1237

30. isopentadecanoyl-UDP-glucosyltransferase (monoglucosyl)
   1,2-Diisopentadecanoyl-sn-glycerol + UDPglucose <-> H+ + Monoglucosyl-1,2 diisopentadecanoylglycerol + UDP  (cytosol)
   Genes: g.239788.CDS.2577

31. isopentadecanoyl-UDP-glucosyltransferase (diglucosyl)
   Monoglucosyl-1,2 diisopentadecanoylglycerol + UDPglucose <-> Diglucosyl-1,2 diisopentadecanoylglycerol + H+ + UDP  (cytosol)
   Genes: g.239788.CDS.2577

32. isopentadecanoyl-lipoteichoic acid synthesis (n=24), linked, unsubstituted
   24 CDPglycerol + Diglucosyl-1,2 diisopentadecanoylglycerol <-> 24 CMP + 24 H+ + Isopentadecanoyllipoteichoic acid (n=24), linked, unsubstituted  (cytosol)
   Genes: g.239788.CDS.1601

33. Isopentadecanoyl-lipoteichoic acid synthesis n=24 linked glucose substituted
   Isopentadecanoyllipoteichoic acid (n=24), linked, unsubstituted + 24 UDPglucose <-> 24 H+ + Isopentadecanoyllipoteichoic acid (n=24), linked, glucose substituted + 24 UDP  (cytosol)
   Genes: g.239788.CDS.1572

34. Isopentadecanoyl-lipoteichoic acid synthesis n=24 unlinked D-alanine substituted
   24 D-alanine + 24 ATP + Isopentadecanoyllipoteichoic acid (n=24), linked, unsubstituted -> 24 AMP + 24 H2O + Isopentadecanoyllipoteichoic acid (n=24), linked, D-alanine substituted + 24 Diphosphate  (cytosol)
   Genes: g.239788.CDS.1616

35. isopentadecanoyl-lipoteichoic acid synthesis (n=24), linked, N-acetylglucosamine substituted
   Isopentadecanoyllipoteichoic acid (n=24), linked, unsubstituted + 24 UDP-N-acetyl-alpha-D-glucosamine(2-) <-> 24 H+ + Isopentadecanoyllipoteichoic acid (n=24), linked, N-acetyl-D-glucosamine + 24 UDP  (cytosol)
   Genes: g.239788.CDS.1237

36. isotetradecanoyl-UDP-glucosyltransferase (monoglucosyl)
   1,2-Diisotetradecanoyl-sn-glycerol + UDPglucose <-> H+ + Monoglucosyl-1,2 diisotetradecanoylglycerol + UDP  (cytosol)
   Genes: g.239788.CDS.2577

37. isotetradecanoyl-UDP-glucosyltransferase (diglucosyl)
   Monoglucosyl-1,2 diisotetradecanoylglycerol + UDPglucose <-> Diglucosyl-1,2 diisotetradecanoylglycerol + H+ + UDP  (cytosol)
   Genes: g.239788.CDS.2577

38. isotetradecanoyl-lipoteichoic acid synthesis (n=24), linked, unsubstituted
   24 CDPglycerol + Diglucosyl-1,2 diisotetradecanoylglycerol <-> 24 CMP + 24 H+ + Isotetradecanoyllipoteichoic acid (n=24), linked, unsubstituted  (cytosol)
   Genes: g.239788.CDS.1601

39. Isotetradecanoyl-lipoteichoic acid synthesis n=24 linked glucose substituted
   Isotetradecanoyllipoteichoic acid (n=24), linked, unsubstituted + 24 UDPglucose <-> 24 H+ + Isotetradecanoyllipoteichoic acid (n=24), linked, glucose substituted + 24 UDP  (cytosol)
   Genes: g.239788.CDS.1572

40. Isotetradecanoyl-lipoteichoic acid synthesis n=24 unlinked D-alanine substituted
   24 D-alanine + 24 ATP + Isotetradecanoyllipoteichoic acid (n=24), linked, unsubstituted -> 24 AMP + 24 H2O + Isotetradecanoyllipoteichoic acid (n=24), linked, D-alanine substituted + 24 Diphosphate  (cytosol)
   Genes: g.239788.CDS.1616

41. isotetradecanoyl-lipoteichoic acid synthesis (n=24), linked, N-acetylglucosamine substituted
   Isotetradecanoyllipoteichoic acid (n=24), linked, unsubstituted + 24 UDP-N-acetyl-alpha-D-glucosamine(2-) <-> 24 H+ + Isotetradecanoyllipoteichoic acid (n=24), linked, N-acetyl-D-glucosamine + 24 UDP  (cytosol)
   Genes: g.239788.CDS.1237

42. isohexadecanoyl-UDP-glucosyltransferase (monoglucosyl)
   1,2-Diisohexadecanoyl-sn-glycerol + UDPglucose <-> H+ + Monoglucosyl-1,2 diisohexadecanoylglycerol + UDP  (cytosol)
   Genes: g.239788.CDS.2577

43. isohexadecanoyl-UDP-glucosyltransferase (diglucosyl)
   Monoglucosyl-1,2 diisohexadecanoylglycerol + UDPglucose <-> Diglucosyl-1,2 diisohexadecanoylglycerol + H+ + UDP  (cytosol)
   Genes: g.239788.CDS.2577

44. isohexadecanoyl-lipoteichoic acid synthesis (n=24), linked, unsubstituted
   24 CDPglycerol + Diglucosyl-1,2 diisohexadecanoylglycerol <-> 24 CMP + 24 H+ + Isohexadecanoyllipoteichoic acid (n=24), linked, unsubstituted  (cytosol)
   Genes: g.239788.CDS.1601

45. Isohexadecanoyl-lipoteichoic acid synthesis n=24 linked glucose substituted
   Isohexadecanoyllipoteichoic acid (n=24), linked, unsubstituted + 24 UDPglucose <-> 24 H+ + Isohexadecanoyllipoteichoic acid (n=24), linked, glucose substituted + 24 UDP  (cytosol)
   Genes: g.239788.CDS.1572

46. Isohexadecanoyl-lipoteichoic acid synthesis n=24 unlinked D-alanine substituted
   24 D-alanine + 24 ATP + Isohexadecanoyllipoteichoic acid (n=24), linked, unsubstituted -> 24 AMP + 24 H2O + Isohexadecanoyllipoteichoic acid (n=24), linked, D-alanine substituted + 24 Diphosphate  (cytosol)
   Genes: g.239788.CDS.1616

47. isohexadecanoyl-lipoteichoic acid synthesis (n=24), linked, N-acetylglucosamine substituted
   Isohexadecanoyllipoteichoic acid (n=24), linked, unsubstituted + 24 UDP-N-acetyl-alpha-D-glucosamine(2-) <-> 24 H+ + Isohexadecanoyllipoteichoic acid (n=24), linked, N-acetyl-D-glucosamine + 24 UDP  (cytosol)
   Genes: g.239788.CDS.1237

48. Myristoyl-UDP-glucosyltransferase monoglucosyl
   1,2-Diacyl-sn-glycerol (ditetradecanoyl, n-C14:0) + UDPglucose <-> H+ + Monoglucosyl-1,2 dimyristoylglycerol + UDP  (cytosol)
   Genes: g.239788.CDS.2577

49. Myristoyl-UDP-glucosyltransferase diglucosyl
   Monoglucosyl-1,2 dimyristoylglycerol + UDPglucose <-> Diglucosyl-1,2 dimyristoylglycerol + H+ + UDP  (cytosol)
   Genes: g.239788.CDS.2577

50. myristoyl-lipoteichoic acid synthesis (n=24), linked, unsubstituted
   24 CDPglycerol + Diglucosyl-1,2 dimyristoylglycerol <-> 24 CMP + 24 H+ + Myristoyllipoteichoic acid (n=24), linked, unsubstituted  (cytosol)
   Genes: g.239788.CDS.1601

51. Myristoyl-lipoteichoic acid synthesis n=24 linked glucose substituted
   Myristoyllipoteichoic acid (n=24), linked, unsubstituted + 24 UDPglucose <-> 24 H+ + Myristoyllipoteichoic acid (n=24), linked, glucose substituted + 24 UDP  (cytosol)
   Genes: g.239788.CDS.1572

52. Myristoyl-lipoteichoic acid synthesis n=24 unlinked D-alanine substituted
   24 D-alanine + 24 ATP + Myristoyllipoteichoic acid (n=24), linked, unsubstituted -> 24 AMP + 24 H2O + Myristoyllipoteichoic acid (n=24), linked, D-alanine substituted + 24 Diphosphate  (cytosol)
   Genes: g.239788.CDS.1616

53. myristoyl-lipoteichoic acid synthesis (n=24), linked, N-acetylglucosamine substituted
   Myristoyllipoteichoic acid (n=24), linked, unsubstituted + 24 UDP-N-acetyl-alpha-D-glucosamine(2-) <-> 24 H+ + Myristoyllipoteichoic acid (n=24), linked, N-acetyl-D-glucosamine + 24 UDP  (cytosol)
   Genes: g.239788.CDS.1237

54. phosphoglucosamine mutase, EC 5.4.2.10
   D-Glucosamine 1-phosphate <-> D-Glucosamine 6-phosphate  (cytosol)
   Genes: g.239788.CDS.3206

55. Palmitoyl-UDP-glucosyltransferase monoglucosyl
   1,2-Diacyl-sn-glycerol (dihexadecanoyl, n-C16:0) + UDPglucose <-> H+ + Monoglucosyl-1,2 dipalmitoylglycerol + UDP  (cytosol)
   Genes: g.239788.CDS.2577

56. Palmitoyl-UDP-glucosyltransferase diglucosyl
   Monoglucosyl-1,2 dipalmitoylglycerol + UDPglucose <-> Diglucosyl-1,2 dipalmitoylglycerol + H+ + UDP  (cytosol)
   Genes: g.239788.CDS.2577

57. palmitoyl-lipoteichoic acid synthesis (n=24), linked, unsubstituted
   24 CDPglycerol + Diglucosyl-1,2 dipalmitoylglycerol <-> 24 CMP + 24 H+ + Palmitoyllipoteichoic acid (n=24), linked, unsubstituted  (cytosol)
   Genes: g.239788.CDS.1601

58. Palmitoyl-lipoteichoic acid synthesis n=24 linked glucose substituted
   Palmitoyllipoteichoic acid (n=24), linked, unsubstituted + 24 UDPglucose <-> 24 H+ + Palmitoyllipoteichoic acid (n=24), linked, glucose substituted + 24 UDP  (cytosol)
   Genes: g.239788.CDS.1572

59. Palmitoyl-lipoteichoic acid synthesis n=24 unlinked D-alanine substituted
   24 D-alanine + 24 ATP + Palmitoyllipoteichoic acid (n=24), linked, unsubstituted -> 24 AMP + 24 H2O + Palmitoyllipoteichoic acid (n=24), linked, D-alanine substituted + 24 Diphosphate  (cytosol)
   Genes: g.239788.CDS.1616

60. palmitoyl-lipoteichoic acid synthesis (n=24), linked, N-acetylglucosamine substituted
   Palmitoyllipoteichoic acid (n=24), linked, unsubstituted + 24 UDP-N-acetyl-alpha-D-glucosamine(2-) <-> 24 H+ + Palmitoyllipoteichoic acid (n=24), linked, N-acetyl-D-glucosamine + 24 UDP  (cytosol)
   Genes: g.239788.CDS.1237

61. Stearoyl-glycerol-3-phosphate O-acyltransferase
   Glycerol 3-phosphate + Stearoyl-CoA (n-C18:0CoA) -> 1-octadecanoyl-sn-glycerol 3-phosphate + CoA  (cytosol)
   Genes: g.239788.CDS.596 and (g.239788.CDS.814 or g.239788.CDS.938)

62. Stearoyl-UDP-glucosyltransferase monoglucosyl
   1,2-Diacyl-sn-glycerol (dioctadecanoyl, n-C18:0) + UDPglucose -> H+ + Monoglucosyl-1,2 distearoylglycerol + UDP  (cytosol)
   Genes: g.239788.CDS.2577

63. Stearoyl-UDP-glucosyltransferase diglucosyl
   Monoglucosyl-1,2 distearoylglycerol + UDPglucose -> Diglucosyl-1,2 distearoylglycerol + H+ + UDP  (cytosol)
   Genes: g.239788.CDS.2577

64. stearoyl-lipoteichoic acid synthesis (n=24), linked, unsubstituted
   24 CDPglycerol + Diglucosyl-1,2 distearoylglycerol <-> 24 CMP + 24 H+ + Stearoyllipoteichoic acid (n=24), linked, unsubstituted  (cytosol)
   Genes: g.239788.CDS.1601

65. Stearoyl-lipoteichoic acsd synthesis n=24 linked glucose substituted
   Stearoyllipoteichoic acid (n=24), linked, unsubstituted + 24 UDPglucose <-> 24 H+ + Stearoyllipoteichoic acid (n=24), linked, glucose substituted + 24 UDP  (cytosol)
   Genes: g.239788.CDS.1572

66. Stearoyl-lipoteichoic acid synthesis n=24 unlinked D-alanine substituted
   24 D-alanine + 24 ATP + Stearoyllipoteichoic acid (n=24), linked, unsubstituted -> 24 AMP + 24 H2O + 24 Diphosphate + Stearoyllipoteichoic acid (n=24), linked, D-alanine substituted  (cytosol)
   Genes: g.239788.CDS.1616

67. stearoyl-lipoteichoic acid synthesis (n=24), linked, N-acetylglucosamine substituted
   Stearoyllipoteichoic acid (n=24), linked, unsubstituted + 24 UDP-N-acetyl-alpha-D-glucosamine(2-) <-> 24 H+ + Stearoyllipoteichoic acid (n=24), linked, N-acetyl-D-glucosamine + 24 UDP  (cytosol)
   Genes: g.239788.CDS.1237

68. Tetradecanoyl-CoA(myristoyl)-glycerol-3-phosphate O-acyltransferase
   Glycerol 3-phosphate + Tetradecanoyl-CoA (n-C14:0CoA) <-> 1-tetradecanoyl-sn-glycerol 3-phosphate + CoA  (cytosol)
   Genes: g.239788.CDS.596 and (g.239788.CDS.938 or g.239788.CDS.814)

69. dTDP-4-amino-4,6-dideoxy-D-glucose transaminase, EC 2.6.1.59
   dTDP-4-dehydro-6-deoxy-alpha-D-glucose(2-) + L-glutamate(1-) -> 2-Oxoglutarate + dTDP-4-amino-4,6-dideoxy-D-galactose  (cytosol)
   Genes: g.239788.CDS.1115

70. DTDP-4-Dehydrorhamnose 3, 5-Epimerase, EC 5.1.3.13
   dTDP-4-dehydro-6-deoxy-alpha-D-glucose(2-) -> dTDP-4-dehydro-6-deoxy-L-mannose(2-)  (cytosol)
   Genes: g.239788.CDS.2265

71. anteisopentadecanoyl-lipoteichoic acid synthesis (n=24), linked, unsubstituted
   24 CDPglycerol + Diglucosyl-1,2 dianteisopentadecanoylglycerol <-> Anteisopentadecanoyllipoteichoic acid (n=24), linked, unsubstituted + 24 CMP + 24 H+  (cytosol)
   Genes: g.239788.CDS.1601

72. Anteisopentadecanoyl-lipoteichoic acid synthesis n=24 linked glucose substituted
   Anteisopentadecanoyllipoteichoic acid (n=24), linked, unsubstituted + 24 UDPglucose <-> Anteisopentadecanoyllipoteichoic acid (n=24), linked, glucose substituted + 24 H+ + 24 UDP  (cytosol)
   Genes: g.239788.CDS.1572

73. Anteisopentadecanoyl-lipoteichoic acid synthesis n=24 unlinked D-alanine substituted
   Anteisopentadecanoyllipoteichoic acid (n=24), linked, unsubstituted + 24 D-alanine + 24 ATP -> Anteisopentadecanoyllipoteichoic acid (n=24), linked, D-alanine substituted + 24 AMP + 24 H2O + 24 Diphosphate  (cytosol)
   Genes: g.239788.CDS.1616

74. anteisopentadecanoyl-lipoteichoic acid synthesis (n=24), linked, N-acetylglucosamine substituted
   Anteisopentadecanoyllipoteichoic acid (n=24), linked, unsubstituted + 24 UDP-N-acetyl-alpha-D-glucosamine(2-) <-> Anteisopentadecanoyllipoteichoic acid (n=24), linked, N-acetyl-D-glucosamine + 24 H+ + 24 UDP  (cytosol)
   Genes: g.239788.CDS.1237

75. anteisoheptadecanoyl-lipoteichoic acid synthesis (n=24), linked, unsubstituted
   24 CDPglycerol + Diglucosyl-1,2 dianteisoheptadecanoylglycerol <-> Anteisoheptadecanoyllipoteichoic acid (n=24), linked, unsubstituted + 24 CMP + 24 H+  (cytosol)
   Genes: g.239788.CDS.1601

76. Anteisoheptadecanoyl-lipoteichoic acid synthesis n=24 linked glucose substituted
   Anteisoheptadecanoyllipoteichoic acid (n=24), linked, unsubstituted + 24 UDPglucose <-> Anteisoheptadecanoyllipoteichoic acid (n=24), linked, glucose substituted + 24 H+ + 24 UDP  (cytosol)
   Genes: g.239788.CDS.1572

77. Anteisoheptadecanoyl-lipoteichoic acid synthesis n=24 unlinked D-alanine substituted
   Anteisoheptadecanoyllipoteichoic acid (n=24), linked, unsubstituted + 24 D-alanine + 24 ATP -> Anteisoheptadecanoyllipoteichoic acid (n=24), linked, D-alanine substituted + 24 AMP + 24 H2O + 24 Diphosphate  (cytosol)
   Genes: g.239788.CDS.1616

78. anteisoheptadecanoyl-lipoteichoic acid synthesis (n=24), linked, N-acetylglucosamine substituted
   Anteisoheptadecanoyllipoteichoic acid (n=24), linked, unsubstituted + 24 UDP-N-acetyl-alpha-D-glucosamine(2-) <-> Anteisoheptadecanoyllipoteichoic acid (n=24), linked, N-acetyl-D-glucosamine + 24 H+ + 24 UDP  (cytosol)
   Genes: g.239788.CDS.1237

79. UDP-N-acetylenolpyruvoylglucosamine reductase, EC 1.3.1.98
   H+ + NADPH + UDP-N-acetyl-3-O-(1-carboxyvinyl)-D-glucosamine -> NADP+ + UDP-N-acetylmuramate  (cytosol)
   Genes: g.239788.CDS.705

80. UDP-N-acetylmuramoyl-L-alanine synthetase, EC 6.3.2.8
   L-alanine + ATP + UDP-N-acetylmuramate -> ADP + H+ + phosphate + UDP-N-acetylmuramoyl-L-alanine  (cytosol)
   Genes: g.239788.CDS.1224

81. UDP-N-acetylmuramoyl-L-alanyl-D-glutamate synthetase, EC 6.3.2.9
   ATP + D-Glutamate + UDP-N-acetylmuramoyl-L-alanine -> ADP + H+ + phosphate + UDP-N-acetylmuramoyl-L-alanyl-D-glutamate  (cytosol)
   Genes: g.239788.CDS.38

82. UDP-N-acetylmuramoyl-L-alanyl-D-glutamyl-meso-2,6-diaminopimelate synthetase, EC 6.3.2.13
   meso-2,6-Diaminoheptanedioate + ATP + UDP-N-acetylmuramoyl-L-alanyl-D-glutamate -> ADP + H+ + phosphate + UDP-N-acetylmuramoyl-L-alanyl-D-gamma-glutamyl-meso-2,6-diaminopimelate  (cytosol)
   Genes: g.239788.CDS.925

83. UDP-N-acetylmuramoyl-L-alanyl-D-glutamyl-meso-2,6-diaminopimeloyl-D-alanyl-D-alanine synthetase, EC 6.3.2.10
   D-Alanyl-D-alanine + ATP + UDP-N-acetylmuramoyl-L-alanyl-D-gamma-glutamyl-meso-2,6-diaminopimelate -> ADP + H+ + phosphate + UDP-N-acetylmuramoyl-L-alanyl-D-glutamyl-meso-2,6-diaminopimeloyl-D-alanyl-D-alanine  (cytosol)
   Genes: g.239788.CDS.3166

84. Undecaprenyl diphosphate synthase, EC 2.5.1, 2.5.1.31, 2.5.1.
   Farnesyl diphosphate + 8 Isopentenyl diphosphate -> 8 Diphosphate + Undecaprenyl diphosphate  (cytosol)
   Genes: g.239788.CDS.484

Genes: g.239788.CDS.1237, g.239788.CDS.1626, g.239788.CDS.1931, g.239788.CDS.1482, g.239788.CDS.1616, g.239788.CDS.560, g.239788.CDS.1601, g.239788.CDS.1507, g.239788.CDS.3410, g.239788.CDS.636, g.239788.CDS.3098, g.239788.CDS.722, g.239788.CDS.596, g.239788.CDS.814, g.239788.CDS.938, g.239788.CDS.2577, g.239788.CDS.1091, g.239788.CDS.3323, g.239788.CDS.291, g.239788.CDS.2059, g.239788.CDS.3206, g.239788.CDS.1572, g.239788.CDS.1115, g.239788.CDS.2265, g.239788.CDS.1023, g.239788.CDS.1047, g.239788.CDS.1819, g.239788.CDS.1021, g.239788.CDS.1825, g.239788.CDS.1005, g.239788.CDS.1857, g.239788.CDS.925, g.239788.CDS.637, g.239788.CDS.38, g.239788.CDS.1224, g.239788.CDS.705, g.239788.CDS.582, g.239788.CDS.484, g.239788.CDS.3166

Subsystem: Cell wall biosynthesis